Carbohydrates and related molecules in Sinorhizobium fredii HH103
Subsystem of EMBL GEMs Sinorhizobium fredii HH103, a genome-scale metabolic model of Sinorhizobium fredii HH103. It holds 12 reactions and 7 genes.
The model file names no subsystems; reactions are grouped by the subsystem or pathway that their identifiers have in BiGG, VMH, KEGG or MetaCyc, so a group may be only a fragment of its pathway.

1. Aldehyde dehydrogenase  propanal  NAD
   H2O + NAD+ + Propanal => 2 H+ + NADH + Propionate (n-C3:0)  (cytosol)
   Genes: WP_037447372.1

2. Aldehyde dehydrogenase  aminoacetaldehyde  NAD
   H2O + NAD+ + Aminoacetaldehyde => Glycine + H+ + NADH  (cytosol)
   Genes: WP_037447372.1

3. Aldehyde dehydrogenase  hexanal  NAD, EC 1.2.1.3, 1.2.1.36, 1.2.1.48
   H2O + NAD+ + Hexanal => 2 H+ + Hexanoate (n-C6:0) + NADH  (cytosol)
   Genes: WP_037447372.1

4. FORAMD, EC 3.5.1.49
   H2O + Formamide => Formate + Ammonium  (cytosol)
   Genes: WP_014330111.1

5. Galactarate dehydratase, EC 4.2.1.42
   D Galactarate => H2O + 5 Dehydro 4 deoxy D glucarate  (cytosol)
   Genes: WP_014330387.1

6. 5 dehydro 4 deoxyglucarate aldolase, EC 4.1.2.20
   5 Dehydro 4 deoxy D glucarate => Pyruvate + 2 Hydroxy 3 oxopropanoate  (cytosol)

7. 2 hydroxy 3 oxopropionate reductase  NAD, EC 1.1.1, 1.1.1.60
   (R)-Glycerate + NAD+ <=> H+ + NADH + 2 Hydroxy 3 oxopropanoate  (cytosol)
   Genes: WP_014328566.1

8. Inositol catabolic reactions  lumped
   ATP + 2-Inosose => ADP + Dihydroxyacetone phosphate + 2 H+ + Malonate semialdehyde  (cytosol)

9. Alpha N arabinofuranosidase
   3 H2O + Alpha L Arabinan => 3 L-Arabinose  (extracellular space)
   Genes: WP_041409808.1

10. Methyl cis aconitase
   2-Methylcitrate <=> Methylisocitrate  (cytosol)

11. Maltodextrin glucosidase  dextrin
   2 H2O + Dextrin => 2 D-Glucose  (cytosol)
   Genes: WP_014327373.1

12. Tartrate decarboxylase, EC 4.1.1.73
   H+ + L-tartrate => CO2 + (R)-Glycerate  (cytosol)
   Genes: WP_014332294.1

Genes: WP_037447372.1, WP_014330111.1, WP_014330387.1, WP_014328566.1, WP_041409808.1, WP_014327373.1, WP_014332294.1